# Biosynthesis of secondary metabolites - Maribacter sp. 1_2014MBL_MicDiv (part 1 of 2)
KEGG pathway marm01110
Organism: Maribacter sp. 1_2014MBL_MicDiv (Prokaryotes > Bacteria > Bacteroidota > Maribacter)
Derived from the reference map by orthology, which does not show that the pathway is active here.
Class: Pathway map

Valine/isoleucine biosynthesis, pyruvate => valine / 2-oxobutanoate => isoleucine (module M00019, complete in this genome)
1. Pyruvate <=> (S)-2-Acetolactate. (S)-2-Acetolactate + CO2 <=> 2 Pyruvate (R00226, EC 2.2.1.6). Catalysed by acetolactate synthase I/II/III large subunit: YQ22_15885; acetolactate synthase I/III small subunit: YQ22_15895.
2. (S)-2-Acetolactate <=> 3-Hydroxy-3-methyl-2-oxobutanoic acid (R05071, EC 1.1.1.86). Catalysed by ketol-acid reductoisomerase: YQ22_15900.
3. 3-Hydroxy-3-methyl-2-oxobutanoic acid <=> (R)-2,3-Dihydroxy-3-methylbutanoate. (R)-2,3-Dihydroxy-3-methylbutanoate + NADP+ <=> 3-Hydroxy-3-methyl-2-oxobutanoic acid + NADPH + H+ (R04440, EC 1.1.1.86). Catalysed by ketol-acid reductoisomerase: YQ22_15900.
- Alternative to steps 2-3: (S)-2-Acetolactate => (R)-2,3-Dihydroxy-3-methylbutanoate. (R)-2,3-Dihydroxy-3-methylbutanoate + NADP+ <=> (S)-2-Acetolactate + NADPH + H+ (R04439, EC 1.1.1.86). Catalysed by ketol-acid reductoisomerase: YQ22_15900.
4. (R)-2,3-Dihydroxy-3-methylbutanoate <=> 3-Methyl-2-oxobutanoic acid. (R)-2,3-Dihydroxy-3-methylbutanoate <=> 3-Methyl-2-oxobutanoic acid + H2O (R04441, EC 4.2.1.9). Catalysed by dihydroxy-acid dehydratase: YQ22_15880.
5. 3-Methyl-2-oxobutanoic acid <=> L-Valine. L-Valine + 2-Oxoglutarate <=> 3-Methyl-2-oxobutanoic acid + L-Glutamate (R01214, EC 2.6.1.42). Catalysed by branched-chain amino acid aminotransferase: YQ22_13175.
6. New starting compound: 2-Oxobutanoate <=> (S)-2-Aceto-2-hydroxybutanoate. Pyruvate + 2-Oxobutanoate <=> (S)-2-Aceto-2-hydroxybutanoate + CO2 (R08648, EC 2.2.1.6). Catalysed by acetolactate synthase I/II/III large subunit: YQ22_15885; acetolactate synthase I/III small subunit: YQ22_15895.
7. (S)-2-Aceto-2-hydroxybutanoate <=> (R)-3-Hydroxy-3-methyl-2-oxopentanoate (R05069, EC 1.1.1.86). Catalysed by ketol-acid reductoisomerase: YQ22_15900.
8. (R)-3-Hydroxy-3-methyl-2-oxopentanoate <=> (R)-2,3-Dihydroxy-3-methylpentanoate. (R)-2,3-Dihydroxy-3-methylpentanoate + NADP+ <=> (R)-3-Hydroxy-3-methyl-2-oxopentanoate + NADPH + H+ (R05068, EC 1.1.1.86). Catalysed by ketol-acid reductoisomerase: YQ22_15900.
9. (R)-2,3-Dihydroxy-3-methylpentanoate <=> (S)-3-Methyl-2-oxopentanoic acid. (R)-2,3-Dihydroxy-3-methylpentanoate <=> (S)-3-Methyl-2-oxopentanoic acid + H2O (R05070, EC 4.2.1.9). Catalysed by dihydroxy-acid dehydratase: YQ22_15880.
10. (S)-3-Methyl-2-oxopentanoic acid <=> L-Isoleucine. L-Isoleucine + 2-Oxoglutarate <=> (S)-3-Methyl-2-oxopentanoic acid + L-Glutamate (R02199, EC 2.6.1.42). Catalysed by branched-chain amino acid aminotransferase: YQ22_13175.

Histidine biosynthesis, PRPP => histidine (module M00026, complete in this genome)
1. 5-Phospho-alpha-D-ribose 1-diphosphate <=> 1-(5-Phospho-D-ribosyl)-ATP. 1-(5-Phospho-D-ribosyl)-ATP + Diphosphate <=> ATP + 5-Phospho-alpha-D-ribose 1-diphosphate (R01071, EC 2.4.2.17). Catalysed by ATP phosphoribosyltransferase: YQ22_16875.
2. 1-(5-Phospho-D-ribosyl)-ATP <=> Phosphoribosyl-AMP. 1-(5-Phospho-D-ribosyl)-ATP + H2O <=> Phosphoribosyl-AMP + Diphosphate (R04035, EC 3.6.1.31). Catalysed by phosphoribosyl-AMP cyclohydrolase / phosphoribosyl-ATP pyrophosphohydrolase: YQ22_16925.
3. Phosphoribosyl-AMP <=> 5-(5-Phospho-D-ribosylaminoformimino)-1-(5-phosphoribosyl)-imidazole-4-carboxamide. Phosphoribosyl-AMP + H2O <=> 5-(5-Phospho-D-ribosylaminoformimino)-1-(5-phosphoribosyl)-imidazole-4-carboxamide (R04037, EC 3.5.4.19). Catalysed by phosphoribosyl-AMP cyclohydrolase / phosphoribosyl-ATP pyrophosphohydrolase: YQ22_16925.
4. 5-(5-Phospho-D-ribosylaminoformimino)-1-(5-phosphoribosyl)-imidazole-4-carboxamide <=> N-(5'-Phospho-D-1'-ribulosylformimino)-5-amino-1-(5''-phospho-D-ribosyl)-4-imidazolecarboxamide (R04640, EC 5.3.1.16). Catalysed by phosphoribosylformimino-5-aminoimidazole carboxamide ribotide isomerase: YQ22_16910.
5. N-(5'-Phospho-D-1'-ribulosylformimino)-5-amino-1-(5''-phospho-D-ribosyl)-4-imidazolecarboxamide <=> D-erythro-1-(Imidazol-4-yl)glycerol 3-phosphate. N-(5'-Phospho-D-1'-ribulosylformimino)-5-amino-1-(5''-phospho-D-ribosyl)-4-imidazolecarboxamide + L-Glutamine <=> D-erythro-1-(Imidazol-4-yl)glycerol 3-phosphate + 1-(5'-Phosphoribosyl)-5-amino-4-imidazolecarboxamide + L-Glutamate (R04558, EC 4.3.2.10). Catalysed by imidazole glycerol-phosphate synthase subunit HisF: YQ22_16920; imidazole glycerol-phosphate synthase subunit HisH: YQ22_16895.
6. D-erythro-1-(Imidazol-4-yl)glycerol 3-phosphate <=> 3-(Imidazol-4-yl)-2-oxopropyl phosphate. D-erythro-1-(Imidazol-4-yl)glycerol 3-phosphate <=> 3-(Imidazol-4-yl)-2-oxopropyl phosphate + H2O (R03457, EC 4.2.1.19). Catalysed by imidazoleglycerol-phosphate dehydratase / histidinol-phosphatase: YQ22_16890.
7. 3-(Imidazol-4-yl)-2-oxopropyl phosphate <=> L-Histidinol phosphate. L-Histidinol phosphate + 2-Oxoglutarate <=> 3-(Imidazol-4-yl)-2-oxopropyl phosphate + L-Glutamate (R03243, EC 2.6.1.9). Catalysed by histidinol-phosphate aminotransferase: YQ22_05225, YQ22_10590, YQ22_16885.
8. L-Histidinol phosphate <=> L-Histidinol. L-Histidinol phosphate + H2O <=> L-Histidinol + Orthophosphate (R03013, EC 3.1.3.15). Catalysed by imidazoleglycerol-phosphate dehydratase / histidinol-phosphatase: YQ22_16890.
9. L-Histidinol <=> L-Histidinal. L-Histidinol + NAD+ <=> L-Histidinal + NADH + H+ (R03012, EC 1.1.1.23). Catalysed by histidinol dehydrogenase: YQ22_16880.
10. L-Histidinal <=> L-Histidine. L-Histidinal + H2O + NAD+ <=> L-Histidine + NADH + H+ (R01163, EC 1.1.1.23). Catalysed by histidinol dehydrogenase: YQ22_16880.

Heme biosynthesis, plants and bacteria, glutamate => heme (module M00121, complete in this genome)
1. L-Glutamate <=> L-Glutamyl-tRNA(Glu). tRNA(Glu) + L-Glutamate + ATP <=> L-Glutamyl-tRNA(Glu) + Diphosphate + AMP (R05578, EC 6.1.1.17). Catalysed by glutamyl-tRNA synthetase: YQ22_08180.
2. L-Glutamyl-tRNA(Glu) <=> (S)-4-Amino-5-oxopentanoate. L-Glutamyl-tRNA(Glu) + NADPH + H+ <=> (S)-4-Amino-5-oxopentanoate + tRNA(Glu) + NADP+ (R04109, EC 1.2.1.70). Catalysed by glutamyl-tRNA reductase: YQ22_09010.
3. (S)-4-Amino-5-oxopentanoate <=> 5-Aminolevulinate. 5-Aminolevulinate <=> (S)-4-Amino-5-oxopentanoate (R02272, EC 5.4.3.8). Catalysed by glutamate-1-semialdehyde 2,1-aminomutase: YQ22_04735.
4. 5-Aminolevulinate <=> Porphobilinogen. 2 5-Aminolevulinate <=> Porphobilinogen + 2 H2O (R00036, EC 4.2.1.24). Catalysed by porphobilinogen synthase: YQ22_08940.
5. Porphobilinogen <=> Hydroxymethylbilane. 4 Porphobilinogen + H2O <=> Hydroxymethylbilane + 4 Ammonia (R00084, EC 2.5.1.61). Catalysed by hydroxymethylbilane synthase: YQ22_09005.
6. Hydroxymethylbilane <=> Uroporphyrinogen III. Hydroxymethylbilane <=> Uroporphyrinogen III + H2O (R03165, EC 4.2.1.75). Catalysed by uroporphyrinogen-III synthase: YQ22_06295.
7. Uroporphyrinogen III <=> Coproporphyrinogen III. Uroporphyrinogen III <=> Coproporphyrinogen III + 4 CO2 (R03197, EC 4.1.1.37). Catalysed by uroporphyrinogen decarboxylase: hemE (YQ22_09000).
8. Coproporphyrinogen III <=> Protoporphyrinogen IX. Coproporphyrinogen III + Oxygen <=> Protoporphyrinogen IX + 2 CO2 + 2 H2O (R03220, EC 1.3.3.3). Catalysed by coproporphyrinogen III oxidase: YQ22_08985. Alternatively: Coproporphyrinogen III + 2 S-Adenosyl-L-methionine <=> Protoporphyrinogen IX + 2 CO2 + 2 L-Methionine + 2 5'-Deoxyadenosine (R06895, EC 1.3.98.3). Catalysed by oxygen-independent coproporphyrinogen III oxidase: YQ22_01250.
9. Protoporphyrinogen IX => Protoporphyrin. Protoporphyrinogen IX + 3 Acceptor <=> Protoporphyrin + 3 Reduced acceptor (R12605, EC 1.3.99.-). Catalysed by protoporphyrinogen IX oxidase: YQ22_09120.
10. Protoporphyrin <=> Heme. Protoporphyrin + Fe2+ <=> Heme + 2 H+ (R00310, EC 4.98.1.1). Catalysed by protoporphyrin/coproporphyrin ferrochelatase: YQ22_09030.

Lysine biosynthesis, DAP aminotransferase pathway, aspartate => lysine (module M00527, complete in this genome)
1. L-Aspartate <=> 4-Phospho-L-aspartate. ATP + L-Aspartate <=> ADP + 4-Phospho-L-aspartate (R00480, EC 2.7.2.4). Catalysed by aspartate kinase: YQ22_10070; bifunctional aspartokinase / homoserine dehydrogenase 1: YQ22_02430, YQ22_04280.
2. 4-Phospho-L-aspartate <=> L-Aspartate 4-semialdehyde. L-Aspartate 4-semialdehyde + Orthophosphate + NADP+ <=> 4-Phospho-L-aspartate + NADPH + H+ (R02291, EC 1.2.1.11). Catalysed by aspartate-semialdehyde dehydrogenase: YQ22_07560.
3. L-Aspartate 4-semialdehyde <=> (2S,4S)-4-Hydroxy-2,3,4,5-tetrahydrodipicolinate. L-Aspartate 4-semialdehyde + Pyruvate <=> (2S,4S)-4-Hydroxy-2,3,4,5-tetrahydrodipicolinate + H2O (R10147, EC 4.3.3.7). Catalysed by 4-hydroxy-tetrahydrodipicolinate synthase: YQ22_18660.
4. (2S,4S)-4-Hydroxy-2,3,4,5-tetrahydrodipicolinate <=> 2,3,4,5-Tetrahydrodipicolinate. 2,3,4,5-Tetrahydrodipicolinate + NAD+ + H2O <=> (2S,4S)-4-Hydroxy-2,3,4,5-tetrahydrodipicolinate + NADH + H+ (R04198, EC 1.17.1.8). Catalysed by 4-hydroxy-tetrahydrodipicolinate reductase: YQ22_14615. Alternatively: 2,3,4,5-Tetrahydrodipicolinate + NADP+ + H2O <=> (2S,4S)-4-Hydroxy-2,3,4,5-tetrahydrodipicolinate + NADPH + H+ (R04199, EC 1.17.1.8). Catalysed by 4-hydroxy-tetrahydrodipicolinate reductase: YQ22_14615.
5. 2,3,4,5-Tetrahydrodipicolinate <=> LL-2,6-Diaminoheptanedioate. LL-2,6-Diaminoheptanedioate + 2-Oxoglutarate <=> 2,3,4,5-Tetrahydrodipicolinate + L-Glutamate + H2O (R07613, EC 2.6.1.83). Catalysed by LL-diaminopimelate aminotransferase: YQ22_04170.
6. LL-2,6-Diaminoheptanedioate <=> meso-2,6-Diaminoheptanedioate (R02735, EC 5.1.1.7). Catalysed by diaminopimelate epimerase: YQ22_00035.
7. meso-2,6-Diaminoheptanedioate <=> L-Lysine. meso-2,6-Diaminoheptanedioate <=> L-Lysine + CO2 (R00451, EC 4.1.1.20). Catalysed by diaminopimelate decarboxylase: YQ22_01600, YQ22_13395.

Tryptophan biosynthesis, chorismate => tryptophan (module M00023, complete in this genome)
1. Chorismate <=> Anthranilate. Chorismate + Ammonia <=> Anthranilate + Pyruvate + H2O (R00985, EC 4.1.3.27). Catalysed by anthranilate synthase component I: YQ22_03325; anthranilate synthase component II: YQ22_03330. Alternatively: Chorismate + L-Glutamine <=> Anthranilate + Pyruvate + L-Glutamate (R00986, EC 4.1.3.27). Catalysed by anthranilate synthase component I: YQ22_03325; anthranilate synthase component II: YQ22_03330.
2. Anthranilate <=> N-(5-Phospho-D-ribosyl)anthranilate. N-(5-Phospho-D-ribosyl)anthranilate + Diphosphate <=> Anthranilate + 5-Phospho-alpha-D-ribose 1-diphosphate (R01073, EC 2.4.2.18). Catalysed by anthranilate phosphoribosyltransferase: YQ22_03335.
3. N-(5-Phospho-D-ribosyl)anthranilate <=> 1-(2-Carboxyphenylamino)-1-deoxy-D-ribulose 5-phosphate (R03509, EC 5.3.1.24). Catalysed by phosphoribosylanthranilate isomerase: YQ22_03345.
4. 1-(2-Carboxyphenylamino)-1-deoxy-D-ribulose 5-phosphate <=> Indoleglycerol phosphate. 1-(2-Carboxyphenylamino)-1-deoxy-D-ribulose 5-phosphate <=> Indoleglycerol phosphate + CO2 + H2O (R03508, EC 4.1.1.48). Catalysed by indole-3-glycerol phosphate synthase: YQ22_03340.
5. Indoleglycerol phosphate <=> L-Tryptophan. L-Serine + Indoleglycerol phosphate <=> L-Tryptophan + D-Glyceraldehyde 3-phosphate + H2O (R02722, EC 4.2.1.20). Catalysed by tryptophan synthase alpha chain: YQ22_03355; tryptophan synthase beta chain: YQ22_03350.

Threonine biosynthesis, aspartate => homoserine => threonine (module M00018, complete in this genome)
1. L-Aspartate <=> 4-Phospho-L-aspartate. Reaction R00480 (YQ22_10070, YQ22_02430, YQ22_04280), as in step 1 of module M00527.
2. 4-Phospho-L-aspartate <=> L-Aspartate 4-semialdehyde. Reaction R02291 (YQ22_07560), as in step 2 of module M00527.
3. L-Aspartate 4-semialdehyde <=> L-Homoserine. L-Homoserine + NAD+ <=> L-Aspartate 4-semialdehyde + NADH + H+ (R01773, EC 1.1.1.3). Catalysed by bifunctional aspartokinase / homoserine dehydrogenase 1: YQ22_02430, YQ22_04280. Alternatively: L-Homoserine + NADP+ <=> L-Aspartate 4-semialdehyde + NADPH + H+ (R01775, EC 1.1.1.3). Catalysed by bifunctional aspartokinase / homoserine dehydrogenase 1: YQ22_02430, YQ22_04280.
4. L-Homoserine <=> O-Phospho-L-homoserine. ATP + L-Homoserine <=> ADP + O-Phospho-L-homoserine (R01771, EC 2.7.1.39). Catalysed by homoserine kinase: YQ22_02435.
5. O-Phospho-L-homoserine <=> L-Threonine. O-Phospho-L-homoserine + H2O <=> L-Threonine + Orthophosphate (R01466, EC 4.2.3.1). Catalysed by threonine synthase: YQ22_02440, YQ22_12575.

Lycopene biosynthesis, geranylgeranyl-PP => lycopene (module M00097, complete in this genome)
1. Geranylgeranyl diphosphate <=> Prephytoene diphosphate. 2 Geranylgeranyl diphosphate <=> Diphosphate + Prephytoene diphosphate (R02065, EC 2.5.1.32). Catalysed by 15-cis-phytoene synthase: YQ22_13895.
2. Prephytoene diphosphate <=> 15-cis-Phytoene. Prephytoene diphosphate <=> Diphosphate + 15-cis-Phytoene (R04218, EC 2.5.1.32). Catalysed by 15-cis-phytoene synthase: YQ22_13895.
3. 15-cis-Phytoene <=> 15,9'-dicis-Phytofluene. Reaction R09653. No gene is listed for this step.
4. 15,9'-dicis-Phytofluene <=> 9,15,9'-tricis-zeta-Carotene. Reaction R09654. No gene is listed for this step.
5. 9,15,9'-tricis-zeta-Carotene <=> 9,9'-dicis-zeta-Carotene. Reaction R09655. No gene is listed for this step.
6. 9,9'-dicis-zeta-Carotene <=> 7,9,9'-tricis-Neurosporene. Reaction R09656. No gene is listed for this step.
7. 7,9,9'-tricis-Neurosporene <=> 7,9,7',9'-tetracis-Lycopene. Reaction R09658. No gene is listed for this step.
8. 7,9,7',9'-tetracis-Lycopene <=> Lycopene. Reaction R07512. No gene is listed for this step.
9. From the product of step 2: 15-cis-Phytoene <=> all-trans-Phytofluene. 15-cis-Phytoene + Acceptor <=> all-trans-Phytofluene + Reduced acceptor (R09692, EC 1.3.99.28, 1.3.99.29, 1.3.99.31). Catalysed by phytoene desaturase: YQ22_13900.
10. all-trans-Phytofluene <=> all-trans-zeta-Carotene. all-trans-Phytofluene + Acceptor <=> all-trans-zeta-Carotene + Reduced acceptor (R04787, EC 1.3.99.28, 1.3.99.29, 1.3.99.31). Catalysed by phytoene desaturase: YQ22_13900.
11. all-trans-zeta-Carotene <=> all-trans-Neurosporene. all-trans-zeta-Carotene + Reduced acceptor + Oxygen <=> all-trans-Neurosporene + 2 H2O + Acceptor (R04798, EC 1.3.99.26, 1.3.99.28, 1.3.99.31). Catalysed by phytoene desaturase: YQ22_13900.
12. all-trans-Neurosporene <=> Lycopene. all-trans-Neurosporene + Reduced acceptor + Oxygen <=> Lycopene + Acceptor + 2 H2O (R04800, EC 1.3.99.26, 1.3.99.31). Catalysed by phytoene desaturase: YQ22_13900.

dTDP-L-Rha biosynthesis, Glc-1P => dTDP-L-Rha (module M00793, complete in this genome)
1. D-Glucose 1-phosphate <=> dTDP-glucose. dTTP + D-Glucose 1-phosphate <=> Diphosphate + dTDP-glucose (R02328, EC 2.7.7.24). Catalysed by glucose-1-phosphate thymidylyltransferase: YQ22_08320.
2. dTDP-glucose <=> dTDP-4-oxo-6-deoxy-D-glucose. dTDP-glucose <=> dTDP-4-oxo-6-deoxy-D-glucose + H2O (R06513, EC 4.2.1.46). Catalysed by dTDP-glucose 4,6-dehydratase: YQ22_08315, YQ22_14990.
3. dTDP-4-oxo-6-deoxy-D-glucose <=> dTDP-4-dehydro-beta-L-rhamnose (R06514, EC 5.1.3.13). Catalysed by dTDP-4-dehydrorhamnose 3,5-epimerase: YQ22_08325.
4. dTDP-4-dehydro-beta-L-rhamnose <=> dTDP-L-rhamnose. dTDP-L-rhamnose + NADP+ <=> dTDP-4-dehydro-beta-L-rhamnose + NADPH + H+ (R02777, EC 1.1.1.133). Catalysed by dTDP-4-dehydrorhamnose reductase: YQ22_08330.

Zeaxanthin biosynthesis, lycopene => beta-carotene => zeaxanthin (module M01045, complete in this genome)
1. Lycopene <=> gamma-Carotene (R05341, EC 5.5.1.19). Catalysed by lycopene beta-cyclase: YQ22_09455.
2. gamma-Carotene <=> beta-Carotene (R03824, EC 5.5.1.19). Catalysed by lycopene beta-cyclase: YQ22_09455.
3. beta-Carotene <=> beta-Cryptoxanthin. beta-Carotene + 2 Reduced ferredoxin + H+ + Oxygen <=> beta-Cryptoxanthin + 2 Oxidized ferredoxin + H2O (R07558, EC 1.14.15.24). Catalysed by beta-carotene 3-hydroxylase: YQ22_13890.
4. beta-Cryptoxanthin <=> Zeaxanthin. beta-Cryptoxanthin + 2 Reduced ferredoxin + H+ + Oxygen <=> Zeaxanthin + 2 Oxidized ferredoxin + H2O (R07559, EC 1.14.15.24). Catalysed by beta-carotene 3-hydroxylase: YQ22_13890.

C10-C20 isoprenoid biosynthesis, bacteria (module M00364, complete in this genome)
1. Dimethylallyl diphosphate + Isopentenyl diphosphate <=> Geranyl diphosphate. Dimethylallyl diphosphate + Isopentenyl diphosphate <=> Diphosphate + Geranyl diphosphate (R01658, EC 2.5.1.1). Catalysed by geranylgeranyl diphosphate synthase, type II: YQ22_09450.
2. Geranyl diphosphate + Isopentenyl diphosphate <=> trans,trans-Farnesyl diphosphate. Geranyl diphosphate + Isopentenyl diphosphate <=> Diphosphate + trans,trans-Farnesyl diphosphate (R02003, EC 2.5.1.10). Catalysed by geranylgeranyl diphosphate synthase, type II: YQ22_09450.
3. trans,trans-Farnesyl diphosphate + Isopentenyl diphosphate <=> Geranylgeranyl diphosphate. trans,trans-Farnesyl diphosphate + Isopentenyl diphosphate <=> Diphosphate + Geranylgeranyl diphosphate (R02061, EC 2.5.1.29). Catalysed by geranylgeranyl diphosphate synthase, type II: YQ22_09450.

Riboflavin biosynthesis, plants and bacteria, GTP => riboflavin/FMN/FAD (module M00125, partly present)
1. GTP <=> 2,5-Diamino-6-(5-phospho-D-ribosylamino)pyrimidin-4(3H)-one. GTP + 4 H2O <=> Formate + 2,5-Diamino-6-(5-phospho-D-ribosylamino)pyrimidin-4(3H)-one + 2 Orthophosphate (R00425, EC 3.5.4.25). Catalysed by 3,4-dihydroxy 2-butanone 4-phosphate synthase / GTP cyclohydrolase II: YQ22_15675.
2. 2,5-Diamino-6-(5-phospho-D-ribosylamino)pyrimidin-4(3H)-one <=> 5-Amino-6-(5'-phosphoribosylamino)uracil. 2,5-Diamino-6-(5-phospho-D-ribosylamino)pyrimidin-4(3H)-one + H2O <=> 5-Amino-6-(5'-phosphoribosylamino)uracil + Ammonia (R03459, EC 3.5.4.26). Catalysed by diaminohydroxyphosphoribosylaminopyrimidine deaminase / 5-amino-6-(5-phosphoribosylamino)uracil reductase: YQ22_18745.
3. 5-Amino-6-(5'-phosphoribosylamino)uracil <=> 5-Amino-6-(5'-phospho-D-ribitylamino)uracil. 5-Amino-6-(5'-phospho-D-ribitylamino)uracil + NADP+ <=> 5-Amino-6-(5'-phosphoribosylamino)uracil + NADPH + H+ (R03458, EC 1.1.1.193). Catalysed by diaminohydroxyphosphoribosylaminopyrimidine deaminase / 5-amino-6-(5-phosphoribosylamino)uracil reductase: YQ22_18745.
4. 5-Amino-6-(5'-phospho-D-ribitylamino)uracil <=> 5-Amino-6-(1-D-ribitylamino)uracil. Reaction R07280. No gene is listed for this step.
5. New starting compound: D-Ribulose 5-phosphate <=> L-3,4-Dihydroxybutan-2-one 4-phosphate. D-Ribulose 5-phosphate <=> L-3,4-Dihydroxybutan-2-one 4-phosphate + Formate (R07281, EC 4.1.99.12). Catalysed by 3,4-dihydroxy 2-butanone 4-phosphate synthase / GTP cyclohydrolase II: YQ22_15675.
6. 5-Amino-6-(1-D-ribitylamino)uracil + L-3,4-Dihydroxybutan-2-one 4-phosphate <=> 6,7-Dimethyl-8-(D-ribityl)lumazine. 5-Amino-6-(1-D-ribitylamino)uracil + L-3,4-Dihydroxybutan-2-one 4-phosphate <=> 6,7-Dimethyl-8-(D-ribityl)lumazine + 2 H2O + Orthophosphate (R04457, EC 2.5.1.78). Catalysed by 6,7-dimethyl-8-ribityllumazine synthase: YQ22_14570.
7. 6,7-Dimethyl-8-(D-ribityl)lumazine <=> Riboflavin. 2 6,7-Dimethyl-8-(D-ribityl)lumazine <=> Riboflavin + 5-Amino-6-(1-D-ribitylamino)uracil (R00066, EC 2.5.1.9). Catalysed by riboflavin synthase: YQ22_07630.
8. Riboflavin <=> FMN. ATP + Riboflavin <=> ADP + FMN (R00549, EC 2.7.1.26). Catalysed by riboflavin kinase / FMN adenylyltransferase: YQ22_10155.
9. FMN <=> FAD. ATP + FMN <=> Diphosphate + FAD (R00161, EC 2.7.7.2). Catalysed by riboflavin kinase / FMN adenylyltransferase: YQ22_10155.

Menaquinone biosynthesis, chorismate (+ polyprenyl-PP) => menaquinol (module M00116, partly present)
1. Chorismate <=> Isochorismate (R01717, EC 5.4.4.2). Catalysed by isochorismate synthase: YQ22_15170.
2. Isochorismate <=> 2-Succinyl-5-enolpyruvyl-6-hydroxy-3-cyclohexene-1-carboxylate. Isochorismate + 2-Oxoglutarate <=> 2-Succinyl-5-enolpyruvyl-6-hydroxy-3-cyclohexene-1-carboxylate + CO2 (R08165, EC 2.2.1.9). Catalysed by 2-succinyl-5-enolpyruvyl-6-hydroxy-3-cyclohexene-1-carboxylate synthase: YQ22_15175.
3. 2-Succinyl-5-enolpyruvyl-6-hydroxy-3-cyclohexene-1-carboxylate <=> (1R,6R)-6-Hydroxy-2-succinylcyclohexa-2,4-diene-1-carboxylate. Reaction R08166. No gene is listed for this step.
4. (1R,6R)-6-Hydroxy-2-succinylcyclohexa-2,4-diene-1-carboxylate <=> 2-Succinylbenzoate. 2-Succinylbenzoate + H2O <=> (1R,6R)-6-Hydroxy-2-succinylcyclohexa-2,4-diene-1-carboxylate (R04031, EC 4.2.1.113). Catalysed by o-succinylbenzoate synthase: YQ22_15215.
5. 2-Succinylbenzoate <=> 2-Succinylbenzoyl-CoA. ATP + 2-Succinylbenzoate + CoA <=> AMP + Diphosphate + 2-Succinylbenzoyl-CoA (R04030, EC 6.2.1.26). Catalysed by o-succinylbenzoate---CoA ligase: YQ22_15225.
6. 2-Succinylbenzoyl-CoA <=> 1,4-Dihydroxy-2-naphthoyl-CoA. 2-Succinylbenzoyl-CoA <=> 1,4-Dihydroxy-2-naphthoyl-CoA + H2O (R07263, EC 4.1.3.36). Catalysed by naphthoate synthase: YQ22_17300.
7. 1,4-Dihydroxy-2-naphthoyl-CoA <=> 1,4-Dihydroxy-2-naphthoate. 1,4-Dihydroxy-2-naphthoyl-CoA + H2O <=> 1,4-Dihydroxy-2-naphthoate + CoA (R07262, EC 3.1.2.28). Catalysed by 1,4-dihydroxy-2-naphthoyl-CoA hydrolase: YQ22_15165.
8. 1,4-Dihydroxy-2-naphthoate + all-trans-Polyprenyl diphosphate <=> Demethylmenaquinol. all-trans-Polyprenyl diphosphate + 1,4-Dihydroxy-2-naphthoate <=> Demethylmenaquinol + Diphosphate + CO2 (R10757, EC 2.5.1.74). Catalysed by 1,4-dihydroxy-2-naphthoate polyprenyltransferase: YQ22_15195.
9. Demethylmenaquinol <=> Menaquinol. Demethylmenaquinol + S-Adenosyl-L-methionine <=> Menaquinol + S-Adenosyl-L-homocysteine (R09736, EC 2.1.1.163). Catalysed by demethylmenaquinone methyltransferase / 2-methoxy-6-polyprenyl-1,4-benzoquinol methylase: YQ22_03845.

Siroheme biosynthesis, glutamyl-tRNA => siroheme (module M00846, partly present)
1. L-Glutamyl-tRNA(Glu) <=> (S)-4-Amino-5-oxopentanoate. Reaction R04109 (YQ22_09010), as in step 2 of module M00121.
2. (S)-4-Amino-5-oxopentanoate <=> 5-Aminolevulinate. Reaction R02272 (YQ22_04735), as in step 3 of module M00121.
3. 5-Aminolevulinate <=> Porphobilinogen. Reaction R00036 (YQ22_08940), as in step 4 of module M00121.
4. Porphobilinogen <=> Hydroxymethylbilane. Reaction R00084 (YQ22_09005), as in step 5 of module M00121.
5. Hydroxymethylbilane <=> Uroporphyrinogen III. Reaction R03165 (YQ22_06295), as in step 6 of module M00121.
6. Uroporphyrinogen III <=> Precorrin 2. 2 S-Adenosyl-L-methionine + Uroporphyrinogen III <=> 2 S-Adenosyl-L-homocysteine + Precorrin 2 (R03194, EC 2.1.1.107). Catalysed by uroporphyrin-III C-methyltransferase: YQ22_04230, YQ22_07805.
7. Precorrin 2 <=> Sirohydrochlorin. Precorrin 2 + NAD+ <=> Sirohydrochlorin + NADH + H+ (R03947, EC 1.3.1.76). Catalysed by precorrin-2 dehydrogenase: YQ22_07830.
8. Sirohydrochlorin <=> Siroheme. Reaction R02864. No gene is listed for this step.

Shikimate pathway, phosphoenolpyruvate + erythrose-4P => chorismate (module M00022, partly present)
1. Phosphoenolpyruvate + D-Erythrose 4-phosphate <=> 2-Dehydro-3-deoxy-D-arabino-heptonate 7-phosphate. Reaction R01826. No gene is listed for this step.
2. 2-Dehydro-3-deoxy-D-arabino-heptonate 7-phosphate <=> 3-Dehydroquinate. 2-Dehydro-3-deoxy-D-arabino-heptonate 7-phosphate <=> 3-Dehydroquinate + Orthophosphate (R03083, EC 4.2.3.4). Catalysed by 3-dehydroquinate synthase: aroB (YQ22_02545), YQ22_16790.
3. 3-Dehydroquinate <=> 3-Dehydroshikimate. 3-Dehydroquinate <=> 3-Dehydroshikimate + H2O (R03084, EC 4.2.1.10). Catalysed by 3-dehydroquinate dehydratase II: YQ22_02725.
4. 3-Dehydroshikimate <=> Shikimate. Reaction R02413. No gene is listed for this step.
5. Shikimate <=> Shikimate 3-phosphate. ATP + Shikimate <=> ADP + Shikimate 3-phosphate (R02412, EC 2.7.1.71). Catalysed by shikimate kinase: YQ22_14130.
6. Shikimate 3-phosphate <=> 5-O-(1-Carboxyvinyl)-3-phosphoshikimate. Phosphoenolpyruvate + Shikimate 3-phosphate <=> Orthophosphate + 5-O-(1-Carboxyvinyl)-3-phosphoshikimate (R03460, EC 2.5.1.19). Catalysed by 3-phosphoshikimate 1-carboxyvinyltransferase: YQ22_04125.
7. 5-O-(1-Carboxyvinyl)-3-phosphoshikimate <=> Chorismate. 5-O-(1-Carboxyvinyl)-3-phosphoshikimate <=> Chorismate + Orthophosphate (R01714, EC 4.2.3.5). Catalysed by chorismate synthase: YQ22_18295.

Glyoxylate cycle (module M00012, partly present)
1. Acetyl-CoA + Oxaloacetate <=> Citrate. Citrate + CoA <=> Acetyl-CoA + H2O + Oxaloacetate (R00351, EC 2.3.3.1). Catalysed by citrate synthase: gltA (YQ22_11920).
2. Citrate <=> cis-Aconitate. Citrate <=> cis-Aconitate + H2O (R01325, EC 4.2.1.3). Catalysed by aconitate hydratase 2 / 2-methylisocitrate dehydratase: YQ22_13875; aconitate hydratase A / 2-methylisocitrate dehydratase: YQ22_13880.
3. cis-Aconitate <=> Isocitrate. Isocitrate <=> cis-Aconitate + H2O (R01900, EC 4.2.1.3). Catalysed by aconitate hydratase 2 / 2-methylisocitrate dehydratase: YQ22_13875; aconitate hydratase A / 2-methylisocitrate dehydratase: YQ22_13880.
4. Isocitrate <=> Glyoxylate. Reaction R00479. No gene is listed for this step.
5. Acetyl-CoA + Glyoxylate => (S)-Malate. Reaction R00472 or R00473 then R10612. No gene is listed for this step.
6. (S)-Malate <=> Oxaloacetate. (S)-Malate + NAD+ <=> Oxaloacetate + NADH + H+ (R00342, EC 1.1.1.37). Catalysed by malate dehydrogenase: YQ22_12685.

Pantothenate biosynthesis, valine/L-aspartate => pantothenate (module M00119, partly present)
1. L-Valine <=> 3-Methyl-2-oxobutanoic acid. Reaction R01214 (YQ22_13175), as in step 5 of module M00019.
2. 3-Methyl-2-oxobutanoic acid <=> 2-Dehydropantoate. 5,10-Methylenetetrahydrofolate + 3-Methyl-2-oxobutanoic acid + H2O <=> Tetrahydrofolate + 2-Dehydropantoate (R01226, EC 2.1.2.11). Catalysed by 3-methyl-2-oxobutanoate hydroxymethyltransferase: YQ22_18415.
3. 2-Dehydropantoate <=> (R)-Pantoate. Reaction R02472. No gene is listed for this step.
4. New starting compound: L-Aspartate <=> beta-Alanine. L-Aspartate <=> beta-Alanine + CO2 (R00489, EC 4.1.1.11). Catalysed by aspartate 1-decarboxylase: YQ22_06750.
5. (R)-Pantoate + beta-Alanine <=> Pantothenate. ATP + (R)-Pantoate + beta-Alanine <=> AMP + Diphosphate + Pantothenate (R02473, EC 6.3.2.1). Catalysed by pantoate--beta-alanine ligase: YQ22_06745.

C5 isoprenoid biosynthesis, mevalonate pathway (module M00095, partly present)
1. Acetyl-CoA <=> Acetoacetyl-CoA. 2 Acetyl-CoA <=> CoA + Acetoacetyl-CoA (R00238, EC 2.3.1.16, 2.3.1.9). Catalysed by acetyl-CoA C-acetyltransferase: YQ22_02395; acetyl-CoA acyltransferase: YQ22_00520.
2. Acetoacetyl-CoA + Acetyl-CoA <=> (S)-3-Hydroxy-3-methylglutaryl-CoA. Reaction R01978. No gene is listed for this step.
3. (S)-3-Hydroxy-3-methylglutaryl-CoA <=> (R)-Mevalonate. Reaction R02082. No gene is listed for this step.
4. (R)-Mevalonate <=> (R)-5-Phosphomevalonate. ATP + (R)-Mevalonate <=> ADP + (R)-5-Phosphomevalonate (R02245, EC 2.7.1.36). Catalysed by mevalonate kinase: YQ22_05925.
5. (R)-5-Phosphomevalonate <=> (R)-5-Diphosphomevalonate. Reaction R03245. No gene is listed for this step.
6. (R)-5-Diphosphomevalonate <=> Isopentenyl diphosphate. ATP + (R)-5-Diphosphomevalonate <=> ADP + Orthophosphate + Isopentenyl diphosphate + CO2 (R01121, EC 4.1.1.33). Catalysed by diphosphomevalonate decarboxylase: YQ22_05930.
7. Isopentenyl diphosphate <=> Dimethylallyl diphosphate (R01123, EC 5.3.3.2). Catalysed by isopentenyl-diphosphate Delta-isomerase: YQ22_03135.

Ornithine-ammonia cycle (module M00978, partly present)
1. Ammonia <=> L-Glutamine. ATP + L-Glutamate + Ammonia <=> ADP + Orthophosphate + L-Glutamine (R00253, EC 6.3.1.2). Catalysed by glutamine synthetase: YQ22_13060, YQ22_13065.
2. L-Glutamine <=> Carbamoyl phosphate. 2 ATP + L-Glutamine + HCO3- + H2O <=> 2 ADP + Orthophosphate + L-Glutamate + Carbamoyl phosphate (R00575, EC 6.3.5.5). Catalysed by carbamoyl-phosphate synthase large subunit: YQ22_00390; carbamoyl-phosphate synthase small subunit: YQ22_11905.
3. Carbamoyl phosphate <=> L-Citrulline. Reaction R01398. No gene is listed for this step.
4. L-Citrulline <=> N-(L-Arginino)succinate. ATP + L-Citrulline + L-Aspartate <=> AMP + Diphosphate + N-(L-Arginino)succinate (R01954, EC 6.3.4.5). Catalysed by argininosuccinate synthase: YQ22_05850.
5. N-(L-Arginino)succinate <=> L-Arginine. N-(L-Arginino)succinate <=> Fumarate + L-Arginine (R01086, EC 4.3.2.1). Catalysed by argininosuccinate lyase: YQ22_05900.
6. L-Arginine <=> CO2 + Ammonia. Reaction R13308. No gene is listed for this step.

Phenylalanine biosynthesis, chorismate => phenylpyruvate => phenylalanine (module M00024, partly present)
1. Chorismate <=> Prephenate (R01715, EC 5.4.99.5). Catalysed by chorismate mutase: YQ22_04160.
2. Prephenate <=> Phenylpyruvate. Prephenate <=> Phenylpyruvate + H2O + CO2 (R01373, EC 4.2.1.51). Catalysed by prephenate dehydratase: YQ22_04175.
3. Phenylpyruvate <=> L-Phenylalanine. L-Phenylalanine + 2-Oxoglutarate <=> Phenylpyruvate + L-Glutamate (R00694, EC 2.6.1.1, 2.6.1.9). Catalysed by aspartate aminotransferase: YQ22_03515, YQ22_03830; histidinol-phosphate aminotransferase: YQ22_05225, YQ22_10590, YQ22_16885.

Leucine biosynthesis, 2-oxoisovalerate => 2-oxoisocaproate (module M00432, partly present)
1. 3-Methyl-2-oxobutanoic acid + Acetyl-CoA <=> alpha-Isopropylmalate. Reaction R01213. No gene is listed for this step.
2. alpha-Isopropylmalate <=> (2R,3S)-3-Isopropylmalate. alpha-Isopropylmalate <=> 2-Isopropylmaleate + H2O (R03968, EC 4.2.1.33). Catalysed by 3-isopropylmalate/(R)-2-methylmalate dehydratase large subunit: YQ22_15955; 3-isopropylmalate/(R)-2-methylmalate dehydratase small subunit: YQ22_15950. Then: (2R,3S)-3-Isopropylmalate <=> 2-Isopropylmaleate + H2O (R04001, EC 4.2.1.33). Catalysed by 3-isopropylmalate/(R)-2-methylmalate dehydratase large subunit: YQ22_15955; 3-isopropylmalate/(R)-2-methylmalate dehydratase small subunit: YQ22_15950.
3. (2R,3S)-3-Isopropylmalate => 4-Methyl-2-oxopentanoate. (2R,3S)-3-Isopropylmalate + NAD+ <=> (2S)-2-Isopropyl-3-oxosuccinate + NADH + H+ (R04426, EC 1.1.1.85). Catalysed by 3-isopropylmalate dehydrogenase: YQ22_15935, YQ22_18445. Then: 4-Methyl-2-oxopentanoate + CO2 <=> (2S)-2-Isopropyl-3-oxosuccinate (R01652). Non-enzymatic.

Lutein biosynthesis, plants, lycopene => lutein (module M01040, partly present)
1. Lycopene <=> delta-Carotene. Reaction R06963. No gene is listed for this step.
2. delta-Carotene <=> alpha-Carotene (R06962, EC 5.5.1.19). Catalysed by lycopene beta-cyclase: YQ22_09455.
3. alpha-Carotene <=> Zeinoxanthin. alpha-Carotene + 2 Reduced ferredoxin + H+ + Oxygen <=> Zeinoxanthin + 2 Oxidized ferredoxin + H2O (R07530, EC 1.14.15.24). Catalysed by beta-carotene 3-hydroxylase: YQ22_13890.
4. Zeinoxanthin <=> Lutein. Reaction R07531. No gene is listed for this step.

Further reactions
- OPC8-CoA <=> trans-2-Enoyl-OPC8-CoA. OPC8-CoA + FAD <=> trans-2-Enoyl-OPC8-CoA + FADH2 (R07888, EC 1.3.3.6). Catalysed by acyl-CoA oxidase: YQ22_11090.
- 3-Oxo-OPC8-CoA <=> OPC6-CoA. OPC6-CoA + Acetyl-CoA <=> CoA + 3-Oxo-OPC8-CoA (R07891, EC 2.3.1.16). Catalysed by acetyl-CoA acyltransferase: YQ22_00520.
- OPC6-CoA <=> trans-2-Enoyl-OPC6-CoA. OPC6-CoA + FAD <=> trans-2-Enoyl-OPC6-CoA + FADH2 (R07892, EC 1.3.3.6). Catalysed by acyl-CoA oxidase: YQ22_11090.
- 3-Oxo-OPC6-CoA <=> OPC4-CoA. OPC4-CoA + Acetyl-CoA <=> CoA + 3-Oxo-OPC6-CoA (R07895, EC 2.3.1.16). Catalysed by acetyl-CoA acyltransferase: YQ22_00520.
- OPC4-CoA <=> trans-2-Enoyl-OPC4-CoA. OPC4-CoA + FAD <=> trans-2-Enoyl-OPC4-CoA + FADH2 (R07896, EC 1.3.3.6). Catalysed by acyl-CoA oxidase: YQ22_11090.
- 3-Oxo-OPC4-CoA <=> (+)-7-Isojasmonic acid CoA. (+)-7-Isojasmonic acid CoA + Acetyl-CoA <=> CoA + 3-Oxo-OPC4-CoA (R07899, EC 2.3.1.16). Catalysed by acetyl-CoA acyltransferase: YQ22_00520.
- (S)-3-Hydroxy-3-methylglutaryl-CoA <=> (R)-Mevalonate. (R)-Mevalonate + CoA + 2 NAD+ <=> (S)-3-Hydroxy-3-methylglutaryl-CoA + 2 NADH + 2 H+ (R02081, EC 1.1.1.88). Catalysed by hydroxymethylglutaryl-CoA reductase: YQ22_05670.
- Hydrogen peroxide <=> Oxygen. 2 Hydrogen peroxide <=> Oxygen + 2 H2O (R00009, EC 1.11.1.6). Catalysed by catalase: YQ22_17245, katE (YQ22_17570).
- Glycine <=> L-Serine. 5,10-Methylenetetrahydrofolate + Glycine + H2O <=> Tetrahydrofolate + L-Serine (R00945, EC 2.1.2.1). Catalysed by glycine hydroxymethyltransferase: glyA (YQ22_18525).
- Hydroxypyruvate <=> D-Glycerate. D-Glycerate + NAD+ <=> Hydroxypyruvate + NADH + H+ (R01388, EC 1.1.1.81). Catalysed by glyoxylate/hydroxypyruvate reductase: YQ22_17135.
- Hydroxypyruvate <=> D-Glycerate. D-Glycerate + NADP+ <=> Hydroxypyruvate + NADPH + H+ (R01392, EC 1.1.1.79, 1.1.1.81). Catalysed by glyoxylate/hydroxypyruvate reductase: YQ22_17135.
- Glycine <=> Ammonia. Glycine + Tetrahydrofolate + NAD+ <=> 5,10-Methylenetetrahydrofolate + Ammonia + CO2 + NADH + H+ (R01221, EC 1.4.1.27). Catalysed by glycine cleavage system P protein (glycine dehydrogenase): YQ22_11460; dihydrolipoyl dehydrogenase: YQ22_02710, YQ22_15735; glycine cleavage system T protein (aminomethyltransferase): YQ22_02445; glycine cleavage system H protein: YQ22_11150.
- 2-Methoxy-6-all-trans-polyprenyl-1,4-benzoquinol <=> 5-Methoxy-2-methyl-3-(all-trans-polyprenyl)benzene-1,4-diol. S-Adenosyl-L-methionine + 2-Methoxy-6-all-trans-polyprenyl-1,4-benzoquinol <=> S-Adenosyl-L-homocysteine + 5-Methoxy-2-methyl-3-(all-trans-polyprenyl)benzene-1,4-diol (R09737, EC 2.1.1.201). Catalysed by demethylmenaquinone methyltransferase / 2-methoxy-6-polyprenyl-1,4-benzoquinol methylase: YQ22_03845.
- D-Fructose 6-phosphate <=> D-Mannose 6-phosphate. D-Mannose 6-phosphate <=> D-Fructose 6-phosphate (R00772, EC 5.3.1.8). Catalysed by mannose-6-phosphate isomerase: YQ22_03125, YQ22_05115.
- D-Mannose 6-phosphate <=> D-Mannose 1-phosphate (R01818, EC 5.4.2.8). Catalysed by phosphomannomutase: YQ22_18335.
- D-Mannose 1-phosphate <=> GDP-mannose. GTP + D-Mannose 1-phosphate <=> Diphosphate + GDP-mannose (R00885, EC 2.7.7.13). Catalysed by mannose-1-phosphate guanylyltransferase: YQ22_04450.
- D-Glyceraldehyde 3-phosphate + Pyruvate <=> 1-Deoxy-D-xylulose 5-phosphate. Pyruvate + D-Glyceraldehyde 3-phosphate <=> 1-Deoxy-D-xylulose 5-phosphate + CO2 (R05636, EC 2.2.1.7). Catalysed by 1-deoxy-D-xylulose-5-phosphate synthase: YQ22_09345.
- Anthraniloyl-CoA <=> 2-Methylquinolin-4-ol. Anthraniloyl-CoA + 2 Malonyl-CoA <=> 2-Methylquinolin-4-ol + 3 CO2 + 3 CoA (R12049, EC 2.3.1.-). Catalysed by acyl carrier protein: YQ22_07290, YQ22_18175.
- Indoleglycerol phosphate <=> Indole. Indoleglycerol phosphate <=> Indole + D-Glyceraldehyde 3-phosphate (R02340, EC 4.2.1.20). Catalysed by tryptophan synthase alpha chain: YQ22_03355; tryptophan synthase beta chain: YQ22_03350.
- L-Methionine <=> S-Adenosyl-L-methionine. Orthophosphate + Diphosphate + S-Adenosyl-L-methionine <=> ATP + L-Methionine + H2O (R00177, EC 2.5.1.6). Catalysed by S-adenosylmethionine synthetase: YQ22_04310.
- O-Phospho-L-serine <=> N-[(2S)-2-Amino-2-carboxyethyl]-L-glutamate. O-Phospho-L-serine + L-Glutamate <=> N-[(2S)-2-Amino-2-carboxyethyl]-L-glutamate + Orthophosphate (R11705, EC 2.5.1.140). Catalysed by N-(2-amino-2-carboxyethyl)-L-glutamate synthase: YQ22_01610.
- ADP-glucose <=> Amylose. ADP-glucose + Amylose <=> ADP + Amylose (R02421, EC 2.4.1.21). Catalysed by starch synthase: YQ22_06740, YQ22_11915.
- Amylose <=> Starch (R02110, EC 2.4.1.18). Catalysed by 1,4-alpha-glucan branching enzyme: YQ22_02695, YQ22_05300.
- L-Serine <=> O-Acetyl-L-serine. L-Serine + Acetyl-CoA <=> O-Acetyl-L-serine + CoA (R00586, EC 2.3.1.30). Catalysed by serine O-acetyltransferase: YQ22_17065.
- Canthaxanthin <=> Phoenicoxanthin. Canthaxanthin + 2 Reduced ferredoxin + H+ + Oxygen <=> Phoenicoxanthin + 2 Oxidized ferredoxin + H2O (R07568, EC 1.14.15.24). Catalysed by beta-carotene 3-hydroxylase: YQ22_13890.
- Phoenicoxanthin <=> Astaxanthin. Phoenicoxanthin + 2 Reduced ferredoxin + H+ + Oxygen <=> Astaxanthin + 2 Oxidized ferredoxin + H2O (R07572, EC 1.14.15.24). Catalysed by beta-carotene 3-hydroxylase: YQ22_13890.
